Galactose metabolism in Saccharomyces cerevisiae S288C
Subsystem of The Consensus Genome-Scale Metabolic Model of Yeast (hongzhonglu/digital_cell_course), a genome-scale metabolic model of Saccharomyces cerevisiae S288C. It holds 5 reactions and 2 genes.

1. UTP-glucose-1-phosphate uridylyltransferase, EC 2.7.7.9
   D-glucose 1-phosphate + H+ + UTP <-> diphosphate + UDP-D-glucose  (cytoplasm)
   Genes: YHL012W or UGP1
   Evidence: PMID 7588797
   Note: MetaNetX ID curated (PR #220)

2. ATP:D-tagatose 6-phosphotransferase, EC 2.7.1.101
   ATP + D-tagatose -> ADP + H+ + D-tagatofuranose 6-phosphate  (cytoplasm)
   Note: added after the Biolog update (PR #149); seed:rxn02094;D-tagatose_C Source

3. D-tagatose 6-phosphate 4-epimerase
   D-tagatofuranose 6-phosphate <-> D-fructose 6-phosphate  (cytoplasm)
   Note: added after the Biolog update (PR #149); D-tagatose_C Source

4. a-galactosidase (stachyose), EC 3.2.1.22
   H2O + stachyose -> D-galactose + raffinose  (cytoplasm)
   Note: metabolites observed in metabolomics data (PR #156)

5. stachyose synthase, EC 2.4.1.-
   sucrose + stachyose -> 2 raffinose  (cytoplasm)
   Note: metabolites observed in metabolomics data (PR #156)

Genes: YHL012W, UGP1